# Metabolic pathways - Psychroserpens sp. NJDZ02 (part 5 of 6)
KEGG pathway psyn01100
Organism: Psychroserpens sp. NJDZ02 (Prokaryotes > Bacteria > Bacteroidota > Psychroserpens)
Genes are placed on KEGG's reference pathway by orthology. The organism may not use every step.

[Further reactions]
L-Glutamate <=> (S)-1-Pyrroline-5-carboxylate. (S)-1-Pyrroline-5-carboxylate + NAD+ + 2 H2O <=> L-Glutamate + NADH + H+ (R00707, EC 1.2.1.88). Catalysed by 1-pyrroline-5-carboxylate dehydrogenase: pruA.
2-Oxoglutarate <=> L-Glutamate. L-Glutamate + NAD+ + H2O <=> 2-Oxoglutarate + Ammonia + NADH + H+ (R00243, EC 1.4.1.2). Catalysed by glutamate dehydrogenase: E9099_13765.
(4R)-4-Hydroxy-2-oxoglutarate <=> L-erythro-4-Hydroxyglutamate. L-erythro-4-Hydroxyglutamate + 2-Oxoglutarate <=> (4R)-4-Hydroxy-2-oxoglutarate + L-Glutamate (R05052, EC 2.6.1.1). Catalysed by aspartate aminotransferase: E9099_02925, E9099_04035.
L-erythro-4-Hydroxyglutamate <=> L-1-Pyrroline-3-hydroxy-5-carboxylate. L-1-Pyrroline-3-hydroxy-5-carboxylate + NAD+ + 2 H2O <=> L-erythro-4-Hydroxyglutamate + NADH + H+ (R04444, EC 1.2.1.88). Catalysed by 1-pyrroline-5-carboxylate dehydrogenase: pruA.
L-erythro-4-Hydroxyglutamate <=> L-1-Pyrroline-3-hydroxy-5-carboxylate. L-1-Pyrroline-3-hydroxy-5-carboxylate + NADP+ + 2 H2O <=> L-erythro-4-Hydroxyglutamate + NADPH + H+ (R04445, EC 1.2.1.88). Catalysed by 1-pyrroline-5-carboxylate dehydrogenase: pruA.
L-erythro-4-Hydroxyglutamate <=> L-4-Hydroxyglutamate semialdehyde. L-erythro-4-Hydroxyglutamate + NADH + H+ <=> L-4-Hydroxyglutamate semialdehyde + NAD+ + H2O (R05051, EC 1.2.1.88). Catalysed by 1-pyrroline-5-carboxylate dehydrogenase: pruA.
L-Serine + Glyoxylate <=> Glycine + Hydroxypyruvate. L-Serine + Pyruvate <=> Hydroxypyruvate + L-Alanine (R00585, EC 2.6.1.51). Catalysed by alanine-glyoxylate transaminase / serine-glyoxylate transaminase / serine-pyruvate transaminase: E9099_01435.
Glycine <=> L-2-Amino-3-oxobutanoic acid. Acetyl-CoA + Glycine <=> CoA + L-2-Amino-3-oxobutanoic acid (R00371, EC 2.3.1.29). Catalysed by glycine C-acetyltransferase: kbl (E9099_07730), E9099_15310.
Glycine <=> L-Threonine. L-Threonine <=> Glycine + Acetaldehyde (R00751, EC 4.1.2.48). Catalysed by threonine aldolase: E9099_15285.
alpha-Aminopropiononitrile <=> Alanine. alpha-Aminopropiononitrile + 2 H2O <=> Alanine + Ammonia (R03542, EC 3.5.5.1). Catalysed by nitrilase: E9099_03700.
gamma-Amino-gamma-cyanobutanoate <=> Glutamate. gamma-Amino-gamma-cyanobutanoate + 2 H2O <=> Glutamate + Ammonia (R01887, EC 3.5.5.1). Catalysed by nitrilase: E9099_03700.
L-Aspartate <=> D-Aspartate (R00491, EC 5.1.1.13). Catalysed by aspartate racemase: E9099_14780, E9099_16320.
Acetate <=> Acetyl adenylate. ATP + Acetate <=> Diphosphate + Acetyl adenylate (R00316, EC 6.2.1.1). Catalysed by acetyl-CoA synthetase: acs.
Acetyl adenylate <=> Acetyl-CoA. Acetyl adenylate + CoA <=> AMP + Acetyl-CoA (R00236, EC 6.2.1.1). Catalysed by acetyl-CoA synthetase: acs.
Acetaldehyde <=> Acetate. Acetaldehyde + NAD+ + H2O <=> Acetate + NADH + H+ (R00710, EC 1.2.1.3). Catalysed by aldehyde dehydrogenase (NAD+): E9099_16440, E9099_18070.
Acetaldehyde <=> Acetate. Acetaldehyde + NADP+ + H2O <=> Acetate + NADPH + H+ (R00711, EC 1.2.1.-). Catalysed by aldehyde dehydrogenase: E9099_10080, E9099_14545.
alpha-D-Ribose 1,2-cyclic phosphate 5-phosphate <=> D-Ribose 1,5-bisphosphate. alpha-D-Ribose 1,2-cyclic phosphate 5-phosphate + H2O <=> D-Ribose 1,5-bisphosphate (R10205, EC 3.1.4.55). Catalysed by phosphoribosyl 1,2-cyclic phosphate phosphodiesterase: E9099_17880.
Pyruvate <=> Acetyl-CoA. Pyruvate + CoA + NAD+ <=> Acetyl-CoA + CO2 + NADH + H+ (R00209, EC 1.2.1.104). Catalysed by pyruvate dehydrogenase E1 component subunit alpha: pdhA (E9099_09965); pyruvate dehydrogenase E1 component subunit beta: E9099_03615; dihydrolipoyl dehydrogenase: lpdA; pyruvate dehydrogenase E2 component (dihydrolipoyllysine-residue acetyltransferase): E9099_09970.
Pyruvate <=> L-Cysteine. L-Cysteine + H2O <=> Hydrogen sulfide + Pyruvate + Ammonia (R00782, EC 4.4.1.1, 4.4.1.13). Catalysed by cystathionine gamma-lyase: E9099_08175; cysteine-S-conjugate beta-lyase: E9099_12965.
L-Cystine <=> Thiocysteine. L-Cystine + H2O <=> Pyruvate + Ammonia + Thiocysteine (R02408, EC 4.4.1.1, 4.4.1.13). Catalysed by cystathionine gamma-lyase: E9099_08175; cysteine-S-conjugate beta-lyase: E9099_12965.
L-Cysteate <=> 3-Sulfopyruvate. L-Cysteate + 2-Oxoglutarate <=> 3-Sulfopyruvate + L-Glutamate (R02433, EC 2.6.1.1). Catalysed by aspartate aminotransferase: E9099_02925, E9099_04035.
D-Alanine <=> D-Alanyl-D-alanine. ATP + 2 D-Alanine <=> ADP + Orthophosphate + D-Alanyl-D-alanine (R01150, EC 6.3.2.4). Catalysed by D-alanine-D-alanine ligase: E9099_10235.
Pyruvate <=> Mercaptopyruvate. Mercaptopyruvate + Thioredoxin <=> Hydrogen sulfide + Pyruvate + Thioredoxin disulfide (R03105, EC 2.8.1.2). Catalysed by thiosulfate/3-mercaptopyruvate sulfurtransferase: E9099_17175.
3-Sulfinylpyruvate <=> 3-Sulfino-L-alanine. 3-Sulfino-L-alanine + 2-Oxoglutarate <=> 3-Sulfinylpyruvate + L-Glutamate (R02619, EC 2.6.1.1). Catalysed by aspartate aminotransferase: E9099_02925, E9099_04035.
3-Sulfino-L-alanine <=> Sulfur dioxide. 3-Sulfino-L-alanine <=> L-Alanine + Sulfur dioxide (R00863, EC 4.1.1.12). Catalysed by aspartate 4-decarboxylase: E9099_16455.
L-Cysteine + [Enzyme]-cysteine <=> [Enzyme]-S-sulfanylcysteine. [Enzyme]-cysteine + L-Cysteine <=> [Enzyme]-S-sulfanylcysteine + L-Alanine (R07460, EC 2.8.1.7). Catalysed by cysteine desulfurase: E9099_14860.
Mercaptopyruvate <=> L-Cysteine. L-Cysteine + 2-Oxoglutarate <=> Mercaptopyruvate + Glutamate (R00896, EC 2.6.1.1). Catalysed by aspartate aminotransferase: E9099_02925, E9099_04035.
Methylglyoxal <=> Hydroxyacetone. Methylglyoxal + NADPH + H+ <=> Hydroxyacetone + NADP+ (R02528, EC 1.1.1.-). Catalysed by NADP-dependent alcohol dehydrogenase: E9099_16145.
Phosphoenolpyruvate <=> Pyruvate. Nucleoside triphosphate + Pyruvate <=> NDP + Phosphoenolpyruvate (R02320, EC 2.7.1.40). Catalysed by pyruvate kinase: pyk.
2-Oxoglutarate <=> Succinyl-CoA. 2-Oxoglutarate + CoA + NAD+ <=> Succinyl-CoA + CO2 + NADH + H+ (R08549, EC 1.2.1.105). Catalysed by 2-oxoglutarate dehydrogenase E1 component: E9099_04870; dihydrolipoyl dehydrogenase: lpdA; 2-oxoglutarate dehydrogenase E2 component (dihydrolipoamide succinyltransferase): E9099_01780, odhB.
D-Glutamate <=> D-Glutamine. D-Glutamine + H2O <=> D-Glutamate + Ammonia (R01579, EC 3.5.1.2). Catalysed by glutaminase: E9099_15405.
2-Hydroxy-2,4-pentadienoate <=> 2-Hydroxy-6-oxonona-2,4-diene-1,9-dioate. 2-Hydroxy-2,4-pentadienoate + Succinate <=> 2-Hydroxy-6-oxonona-2,4-diene-1,9-dioate + H2O (R02603, EC 3.7.1.14). Catalysed by 2-hydroxy-6-oxonona-2,4-dienedioate hydrolase: E9099_04275.
(S)-Methylmalonate semialdehyde <=> Methylmalonate. (S)-Methylmalonate semialdehyde + NAD+ + H2O <=> Methylmalonate + NADH + H+ (R03869, EC 1.2.1.3). Catalysed by aldehyde dehydrogenase (NAD+): E9099_16440, E9099_18070.
(9Z,12Z,15Z)-Octadecatrienoic acid <=> Phosphatidylcholine. Phosphatidylcholine + H2O <=> 1-Acyl-sn-glycero-3-phosphocholine + (9Z,12Z,15Z)-Octadecatrienoic acid (R07859, EC 3.1.1.4). Catalysed by phospholipase A1/A2: E9099_12080.
(9Z,12Z,15Z)-Octadecatrienoic acid <=> Phosphatidylcholine. Phosphatidylcholine + H2O <=> 2-Acyl-sn-glycero-3-phosphocholine + (9Z,12Z,15Z)-Octadecatrienoic acid (R07860, EC 3.1.1.32). Catalysed by phospholipase A1/A2: E9099_12080.
Phenylpyruvate <=> 2-Hydroxyphenylacetate. Phenylpyruvate + Oxygen <=> 2-Hydroxyphenylacetate + CO2 (R01372, EC 1.13.11.27). Catalysed by 4-hydroxyphenylpyruvate dioxygenase: hppD.
2-Phenylacetamide <=> Phenylacetic acid. 2-Phenylacetamide + H2O <=> Phenylacetic acid + Ammonia (R02540, EC 3.5.1.4). Catalysed by amidase: E9099_01725.
L-Phenylalanine <=> 2-Phenylacetamide. L-Phenylalanine + Oxygen <=> 2-Phenylacetamide + CO2 (R00698, EC 1.11.1.21). Catalysed by catalase-peroxidase: katG (E9099_18350).
L-Phenylalanine <=> L-Tyrosine. Tetrahydrobiopterin + L-Phenylalanine + Oxygen <=> Dihydrobiopterin + L-Tyrosine + H2O (R01795, EC 1.14.16.1). Catalysed by phenylalanine-4-hydroxylase: E9099_03100.
4-Coumaryl alcohol <=> p-Hydroxyphenyl lignin (R04007, EC 1.11.1.21). Catalysed by catalase-peroxidase: katG.
Coniferyl alcohol <=> Guaiacyl lignin (R02596, EC 1.11.1.21). Catalysed by catalase-peroxidase: katG.
Sinapyl alcohol <=> Syringyl lignin (R03919, EC 1.11.1.21). Catalysed by catalase-peroxidase: katG.
Itaconate <=> Itaconyl-CoA. ATP + Itaconate + CoA <=> ADP + Orthophosphate + Itaconyl-CoA (R02404, EC 6.2.1.5). Catalysed by succinyl-CoA synthetase alpha subunit: sucD; succinyl-CoA synthetase beta subunit: sucC.
2-Aminomuconate <=> gamma-Oxalocrotonate. 2-Aminomuconate + H2O <=> gamma-Oxalocrotonate + Ammonia (R03887, EC 3.5.99.5). Catalysed by 2-aminomuconate deaminase: E9099_03020.
Glycerone phosphate <=> Methylglyoxal. Glycerone phosphate <=> Methylglyoxal + Orthophosphate (R01016, EC 4.2.3.3). Catalysed by methylglyoxal synthase: E9099_17280.
GTP <=> Guanosine 3'-diphosphate 5'-triphosphate. ATP + GTP <=> AMP + Guanosine 3'-diphosphate 5'-triphosphate (R00429, EC 2.7.6.5). Catalysed by GTP diphosphokinase / guanosine-3',5'-bis(diphosphate) 3'-diphosphatase: E9099_02080.
Guanosine 3'-diphosphate 5'-triphosphate <=> Guanosine 3',5'-bis(diphosphate). Guanosine 3'-diphosphate 5'-triphosphate + H2O <=> Guanosine 3',5'-bis(diphosphate) + Orthophosphate (R03409, EC 3.6.1.11, 3.6.1.40). Catalysed by exopolyphosphatase / guanosine-5'-triphosphate,3'-diphosphate pyrophosphatase: E9099_17960.
Guanosine 3',5'-bis(diphosphate) <=> GDP. Guanosine 3',5'-bis(diphosphate) + H2O <=> GDP + Diphosphate (R00336, EC 3.1.7.2). Catalysed by GTP diphosphokinase / guanosine-3',5'-bis(diphosphate) 3'-diphosphatase: E9099_02080.
GDP <=> GTP. GTP + Pyruvate <=> GDP + Phosphoenolpyruvate (R00430, EC 2.7.1.40). Catalysed by pyruvate kinase: pyk.
GTP <=> 3',5'-Cyclic GMP. GTP <=> 3',5'-Cyclic GMP + Diphosphate (R00434, EC 4.6.1.1). Catalysed by adenylate cyclase: E9099_00615, E9099_07800.
Xanthosine 5'-phosphate <=> Xanthosine. Xanthosine 5'-phosphate + H2O <=> Xanthosine + Orthophosphate (R02719, EC 3.1.3.5). Catalysed by 5'-nucleotidase: E9099_05795, E9099_18470, E9099_18995; 5'/3'-nucleotidase: surE.
Xanthosine <=> Xanthine. Xanthosine + Orthophosphate <=> Xanthine + alpha-D-Ribose 1-phosphate (R02297, EC 2.4.2.1). Catalysed by purine-nucleoside phosphorylase: E9099_04620; purine-nucleoside phosphorylase: deoD.
dGTP <=> dGMP. dGTP + H2O <=> dGMP + Diphosphate (R01855, EC 3.6.1.-). Catalysed by XTP/dITP diphosphohydrolase: E9099_00425.
dGTP <=> Deoxyguanosine. dGTP + H2O <=> Deoxyguanosine + Triphosphate (R01856, EC 3.1.5.1). Catalysed by dGTPase: E9099_05030.
Deoxyguanosine <=> dGMP. dGMP + H2O <=> Deoxyguanosine + Orthophosphate (R01968, EC 3.1.3.5). Catalysed by 5'-nucleotidase: E9099_05795, E9099_18470, E9099_18995; 5'/3'-nucleotidase: surE.
Deoxyguanosine <=> Guanine. Deoxyguanosine + Orthophosphate <=> Guanine + 2-Deoxy-D-ribose 1-phosphate (R01969, EC 2.4.2.1). Catalysed by purine-nucleoside phosphorylase: E9099_04620; purine-nucleoside phosphorylase: deoD.
Dihydrofolate <=> Folate. Dihydrofolate + NAD+ <=> Folate + NADH + H+ (R02235, EC 1.5.1.3). Catalysed by dihydrofolate reductase: E9099_03670.
Folate <=> Tetrahydrofolate. Tetrahydrofolate + 2 NAD+ <=> Folate + 2 NADH + 2 H+ (R00937, EC 1.5.1.3). Catalysed by dihydrofolate reductase: E9099_03670.
Tetrahydrofolate <=> 10-Formyltetrahydrofolate. 10-Formyltetrahydrofolate + H2O <=> Formate + Tetrahydrofolate (R00944, EC 3.5.1.10). Catalysed by formyltetrahydrofolate deformylase: purU (E9099_11660).
Folinic acid <=> 5,10-Methenyltetrahydrofolate. ATP + Folinic acid + H+ <=> ADP + Orthophosphate + 5,10-Methenyltetrahydrofolate (R02301, EC 6.3.3.2). Catalysed by 5-formyltetrahydrofolate cyclo-ligase: E9099_08350.
Tetrahydrofolate <=> 10-Formyltetrahydrofolate. L-Methionyl-tRNA + 10-Formyltetrahydrofolate <=> Tetrahydrofolate + N-Formylmethionyl-tRNA (R03940, EC 2.1.2.9). Catalysed by methionyl-tRNA formyltransferase: E9099_00320, E9099_06830.
Tetrahydrofolate <=> 5,10-Methenyltetrahydrofolate. 5'-Phosphoribosylglycinamide + 5,10-Methenyltetrahydrofolate + H2O <=> 5'-Phosphoribosyl-N-formylglycinamide + Tetrahydrofolate (R04326, EC 2.1.2.2). Catalysed by phosphoribosylglycinamide formyltransferase 1: E9099_07760.
Folate <=> Tetrahydrofolate. Tetrahydrofolate + 2 NADP+ <=> Folate + 2 NADPH + 2 H+ (R00940, EC 1.5.1.3). Catalysed by dihydrofolate reductase: E9099_03670.
Dihydrofolate <=> Folate. Dihydrofolate + NADP+ <=> Folate + NADPH + H+ (R02236, EC 1.5.1.3). Catalysed by dihydrofolate reductase: E9099_03670.
L-Methionine <=> Methanethiol. O-Acetyl-L-homoserine + Methanethiol <=> L-Methionine + Acetate (R00651, EC 2.5.1.49). Catalysed by O-acetylhomoserine (thiol)-lyase: E9099_04010.
Thiosulfate <=> Sulfite. Thiosulfate + Cyanide ion <=> Sulfite + Thiocyanate (R01931, EC 2.8.1.1). Catalysed by thiosulfate/3-mercaptopyruvate sulfurtransferase: E9099_17175; thiosulfate sulfurtransferase: E9099_03110, E9099_03990.
Adenosine <=> Adenine. Adenosine + Orthophosphate <=> Adenine + alpha-D-Ribose 1-phosphate (R01561, EC 2.4.2.1). Catalysed by purine-nucleoside phosphorylase: E9099_04620; purine-nucleoside phosphorylase: deoD.
ATP <=> 3',5'-Cyclic AMP. ATP <=> 3',5'-Cyclic AMP + Diphosphate (R00089, EC 4.6.1.1). Catalysed by adenylate cyclase: E9099_00615, E9099_07800.
dATP <=> dADP. dATP + Pyruvate <=> dADP + Phosphoenolpyruvate (R01138, EC 2.7.1.40). Catalysed by pyruvate kinase: pyk.
dADP <=> dAMP. ATP + dAMP <=> ADP + dADP (R01547, EC 2.7.4.3). Catalysed by adenylate kinase: E9099_02770.
dAMP <=> Deoxyadenosine. dAMP + H2O <=> Deoxyadenosine + Orthophosphate (R02088, EC 3.1.3.5). Catalysed by 5'-nucleotidase: E9099_05795, E9099_18470, E9099_18995; 5'/3'-nucleotidase: surE.
Deoxyadenosine <=> Adenine. Deoxyadenosine + Orthophosphate <=> Adenine + 2-Deoxy-D-ribose 1-phosphate (R02557, EC 2.4.2.1). Catalysed by purine-nucleoside phosphorylase: E9099_04620; purine-nucleoside phosphorylase: deoD.
dAMP <=> Deoxyadenosine. ATP + Deoxyadenosine <=> ADP + dAMP (R02089, EC 2.7.1.76). Catalysed by deoxyadenosine/deoxycytidine kinase: E9099_03590.
L-Methionine <=> Methanethiol. L-Methionine + H2O <=> Methanethiol + Ammonia + 2-Oxobutanoate (R00654, EC 4.4.1.11). Catalysed by methionine-gamma-lyase: E9099_18265.
L-Methionine <=> L-Methionine S-oxide. L-Methionine + Thioredoxin disulfide + H2O <=> L-Methionine S-oxide + Thioredoxin (R02025, EC 1.8.4.14). Catalysed by L-methionine (R)-S-oxide reductase: E9099_03540.
Cob(I)yrinate a,c diamide <=> Adenosyl cobyrinate a,c diamide. Cob(I)yrinate a,c diamide + ATP <=> Adenosyl cobyrinate a,c diamide + Triphosphate (R05220, EC 2.5.1.17). Catalysed by cob(I)alamin adenosyltransferase: E9099_01395.
Hypoxanthine <=> Adenine. Adenine + H2O <=> Hypoxanthine + Ammonia (R01244, EC 3.5.4.2). Catalysed by adenine deaminase: ade (E9099_18105).
Hypoxanthine <=> Deoxyinosine. Deoxyinosine + Orthophosphate <=> Hypoxanthine + 2-Deoxy-D-ribose 1-phosphate (R02748, EC 2.4.2.1). Catalysed by purine-nucleoside phosphorylase: E9099_04620; purine-nucleoside phosphorylase: deoD.
Dimethylallyl diphosphate <=> tRNA containing 6-isopentenyladenosine. Dimethylallyl diphosphate + tRNA adenine <=> Diphosphate + tRNA containing 6-isopentenyladenosine (R01122, EC 2.5.1.75). Catalysed by tRNA dimethylallyltransferase: miaA (E9099_18915).
3-Methyl-2-oxobutanoic acid <=> L-Valine. L-Valine + H2O + NAD+ <=> 3-Methyl-2-oxobutanoic acid + Ammonia + NADH + H+ (R01434, EC 1.4.1.9). Catalysed by leucine dehydrogenase: E9099_01125.
3-Methyl-2-oxobutanoic acid <=> [Dihydrolipoyllysine-residue (2-methylpropanoyl)transferase] S-(2-methylpropanoyl)dihydrolipoyllysine. 3-Methyl-2-oxobutanoic acid + Enzyme N6-(lipoyl)lysine <=> [Dihydrolipoyllysine-residue (2-methylpropanoyl)transferase] S-(2-methylpropanoyl)dihydrolipoyllysine + CO2 (R01701, EC 1.2.4.4). Catalysed by 2-oxoisovalerate dehydrogenase E1 component: E9099_16850.
2-Oxobutanoate <=> 2-(alpha-Hydroxypropyl)thiamine diphosphate. 2-Oxobutanoate + Thiamin diphosphate <=> 2-(alpha-Hydroxypropyl)thiamine diphosphate + CO2 (R10996, EC 1.2.4.4). Catalysed by 2-oxoisovalerate dehydrogenase E1 component: E9099_16850.
2-(alpha-Hydroxypropyl)thiamine diphosphate <=> Enzyme N6-(S-propyldihydrolipoyl)lysine. 2-(alpha-Hydroxypropyl)thiamine diphosphate + Enzyme N6-(lipoyl)lysine <=> Enzyme N6-(S-propyldihydrolipoyl)lysine + Thiamin diphosphate (R10997, EC 1.2.4.4). Catalysed by 2-oxoisovalerate dehydrogenase E1 component: E9099_16850.
(S)-3-Methyl-2-oxopentanoic acid <=> L-Isoleucine. L-Isoleucine + NAD+ + H2O <=> (S)-3-Methyl-2-oxopentanoic acid + Ammonia + NADH + H+ (R02196, EC 1.4.1.9). Catalysed by leucine dehydrogenase: E9099_01125.
(S)-3-Methyl-2-oxopentanoic acid <=> [Dihydrolipoyllysine-residue (2-methylpropanoyl)transferase] S-(2-methylbutanoyl)dihydrolipoyllysine. (S)-3-Methyl-2-oxopentanoic acid + Enzyme N6-(lipoyl)lysine <=> [Dihydrolipoyllysine-residue (2-methylpropanoyl)transferase] S-(2-methylbutanoyl)dihydrolipoyllysine + CO2 (R04225, EC 1.2.4.4). Catalysed by 2-oxoisovalerate dehydrogenase E1 component: E9099_16850.
D-Fructose <=> D-Fructose 6-phosphate. ATP + D-Fructose <=> ADP + D-Fructose 6-phosphate (R00760, EC 2.7.1.4). Catalysed by fructokinase: E9099_16210.
D-Fructose 1-phosphate <=> Glycerone phosphate. D-Fructose 1-phosphate <=> Glycerone phosphate + D-Glyceraldehyde (R02568, EC 4.1.2.13). Catalysed by fructose-bisphosphate aldolase, class II: fbaA.
CTP <=> CMP. CTP + H2O <=> CMP + Diphosphate (R00515, EC 3.6.1.-). Catalysed by nucleoside triphosphate pyrophosphatase: maf (E9099_12895).
CMP <=> Cytidine. CMP + H2O <=> Cytidine + Orthophosphate (R00511, EC 3.1.3.5). Catalysed by 5'-nucleotidase: E9099_05795, E9099_18470, E9099_18995; 5'/3'-nucleotidase: surE.
Cytidine <=> Uridine. Cytidine + H2O <=> Uridine + Ammonia (R01878, EC 3.5.4.5). Catalysed by cytidine deaminase: cdd (E9099_09960).
CMP <=> Cytidine. ATP + Cytidine <=> ADP + CMP (R00513, EC 2.7.1.48). Catalysed by uridine kinase: E9099_12105.
CMP <=> Cytidine. UTP + Cytidine <=> UDP + CMP (R00516). Catalysed by uridine kinase: E9099_12105.
CMP <=> Cytidine. GTP + Cytidine <=> GDP + CMP (R00517, EC 2.7.1.48). Catalysed by uridine kinase: E9099_12105.
CMP <=> Cytidine. dATP + Cytidine <=> dADP + CMP (R01548). Catalysed by uridine kinase: E9099_12105.
CMP <=> Cytidine. dGTP + Cytidine <=> dGDP + CMP (R02091). Catalysed by uridine kinase: E9099_12105.
CMP <=> Cytidine. dCTP + Cytidine <=> dCDP + CMP (R02371). Catalysed by uridine kinase: E9099_12105.
CMP <=> Cytidine. dUTP + Cytidine <=> dUDP + CMP (R02372). Catalysed by uridine kinase: E9099_12105.
CDP <=> CMP. ATP + CMP <=> ADP + CDP (R00512, EC 2.7.4.25). Catalysed by CMP/dCMP kinase: E9099_18035.
dUMP <=> dCMP. dCMP + H2O <=> dUMP + Ammonia (R01663, EC 3.5.4.12). Catalysed by dCMP deaminase: E9099_05120.
L-Serine <=> Dehydroalanine. L-Serine <=> Dehydroalanine + H2O (R00590, EC 4.3.1.17). Catalysed by L-serine dehydratase: E9099_18055.
L-Serine <=> L-Cysteine. L-Serine + Hydrogen sulfide <=> L-Cysteine + H2O (R00891, EC 4.2.1.22). Catalysed by cystathionine beta-synthase: E9099_10820, E9099_15305.
L-Serine <=> 5,10-Methylenetetrahydromethanopterin. L-Serine + 5,6,7,8-Tetrahydromethanopterin <=> 5,10-Methylenetetrahydromethanopterin + Glycine + H2O (R09099, EC 2.1.2.1). Catalysed by glycine hydroxymethyltransferase: E9099_18690.
Chitobiose <=> N-Acetyl-D-glucosamine. Chitobiose + H2O <=> 2 N-Acetyl-D-glucosamine (R00022, EC 3.2.1.52). Catalysed by beta-N-acetylhexosaminidase: E9099_17220.
Uroporphyrinogen I <=> Coproporphyrinogen I. Uroporphyrinogen I <=> Coproporphyrinogen I + 4 CO2 (R04972, EC 4.1.1.37). Catalysed by uroporphyrinogen decarboxylase: hemE.
Protoporphyrin <=> Magnesium protoporphyrin. ATP + Protoporphyrin + Magnesium cation + H2O <=> ADP + Orthophosphate + Magnesium protoporphyrin + 2 H+ (R03877, EC 6.6.1.1). Catalysed by magnesium chelatase subunit I: E9099_12445.
Heme <=> Heme O. Heme + H2O + trans,trans-Farnesyl diphosphate <=> Heme O + Diphosphate (R07411, EC 2.5.1.141). Catalysed by heme o synthase: cyoE (E9099_09240).
Heme O <=> Heme A. Heme O + H2O + 2 Acceptor <=> Heme A + 2 Reduced acceptor (R07412, EC 1.17.99.9). Catalysed by heme a synthase: E9099_02235.
Hydroxyproline <=> L-1-Pyrroline-3-hydroxy-5-carboxylate. Hydroxyproline + NAD+ <=> L-1-Pyrroline-3-hydroxy-5-carboxylate + NADH + H+ (R03291, EC 1.5.1.2). Catalysed by pyrroline-5-carboxylate reductase: proC.
Hydroxyproline <=> L-1-Pyrroline-3-hydroxy-5-carboxylate. Hydroxyproline + NADP+ <=> L-1-Pyrroline-3-hydroxy-5-carboxylate + NADPH + H+ (R03293, EC 1.5.1.2). Catalysed by pyrroline-5-carboxylate reductase: proC.
alpha-D-Ribose 1-phosphate <=> D-Ribose 5-phosphate (R01057, EC 5.4.2.2). Catalysed by phosphoglucomutase: E9099_12635.
UMP <=> UTP. UTP + H2O <=> UMP + Diphosphate (R00662, EC 3.6.1.-). Catalysed by nucleoside triphosphate pyrophosphatase: maf.
UMP <=> Uridine. UMP + H2O <=> Uridine + Orthophosphate (R00963, EC 3.1.3.5). Catalysed by 5'-nucleotidase: E9099_05795, E9099_18470, E9099_18995; 5'/3'-nucleotidase: surE.
UMP <=> Uracil. UMP + Diphosphate <=> Uracil + 5-Phospho-alpha-D-ribose 1-diphosphate (R00966, EC 2.4.2.9). Catalysed by uracil phosphoribosyltransferase: E9099_06755; pyrimidine operon attenuation protein / uracil phosphoribosyltransferase: E9099_00685, pyrR (E9099_18020).
UMP <=> Uridine. UTP + Uridine <=> UDP + UMP (R00967). Catalysed by uridine kinase: E9099_12105.
UMP <=> Uridine. GTP + Uridine <=> GDP + UMP (R00968, EC 2.7.1.48). Catalysed by uridine kinase: E9099_12105.
UMP <=> Uridine. ITP + Uridine <=> IDP + UMP (R00970). Catalysed by uridine kinase: E9099_12105.
UMP <=> Uridine. dGTP + Uridine <=> dGDP + UMP (R01880). Catalysed by uridine kinase: E9099_12105.
UMP <=> Uridine. dTTP + Uridine <=> dTDP + UMP (R02097). Catalysed by uridine kinase: E9099_12105.
UMP <=> Uridine. dCTP + Uridine <=> dCDP + UMP (R02327). Catalysed by uridine kinase: E9099_12105.
UMP <=> Uridine. dUTP + Uridine <=> dUDP + UMP (R02332). Catalysed by uridine kinase: E9099_12105.
Thiamin diphosphate <=> Thiamin monophosphate. Thiamin diphosphate + H2O <=> Thiamin monophosphate + Orthophosphate (R00615, EC 3.6.1.15, 3.6.1.-). Catalysed by nucleoside-triphosphatase: E9099_04555; ribosome biogenesis GTPase / thiamine phosphate phosphatase: rsgA.
Thiamin diphosphate <=> Thiamin triphosphate. Thiamin diphosphate + ADP <=> Thiamin triphosphate + AMP (R11319, EC 2.7.4.3). Catalysed by adenylate kinase: E9099_02770.
Menaquinone <=> Menaquinol. Menaquinone + H+ + NADH <=> Menaquinol + NAD+ (R02964, EC 1.6.5.2). Catalysed by NAD(P)H dehydrogenase (quinone): E9099_17050.
2-Polyprenyl-6-methoxy-1,4-benzoquinone <=> 2-Polyprenyl-3-methyl-6-methoxy-1,4-benzoquinone. 2-Polyprenyl-6-methoxy-1,4-benzoquinone + S-Adenosyl-L-methionine <=> 2-Polyprenyl-3-methyl-6-methoxy-1,4-benzoquinone + S-Adenosyl-L-homocysteine (R08774). Catalysed by demethylmenaquinone methyltransferase / 2-methoxy-6-polyprenyl-1,4-benzoquinol methylase: ubiE.
Links Ubiquinol and Ubiquinone. 2 Ubiquinol + Oxygen + 4 H+ <=> 2 Ubiquinone + 2 H2O + 4 H+ (R11325, EC 7.1.1.7). Catalysed by cytochrome bd ubiquinol oxidase subunit I: E9099_14175; cytochrome bd ubiquinol oxidase subunit II: cydB (E9099_14180).
meso-2,6-Diaminoheptanedioate <=> UDP-N-acetylmuramoyl-L-alanyl-gamma-D-glutamyl-meso-2,6-diaminopimelate. ATP + UDP-N-acetylmuramoyl-L-alanyl-D-glutamate + meso-2,6-Diaminoheptanedioate <=> ADP + Orthophosphate + UDP-N-acetylmuramoyl-L-alanyl-gamma-D-glutamyl-meso-2,6-diaminopimelate (R02788, EC 6.3.2.13). Catalysed by UDP-N-acetylmuramoyl-L-alanyl-D-glutamate--2,6-diaminopimelate ligase: E9099_04250.
UDP-N-acetylmuramoyl-L-alanyl-gamma-D-glutamyl-meso-2,6-diaminopimelate <=> UDP-N-acetylmuramoyl-L-alanyl-D-glutamyl-6-carboxy-L-lysyl-D-alanyl-D-alanine. ATP + UDP-N-acetylmuramoyl-L-alanyl-gamma-D-glutamyl-meso-2,6-diaminopimelate + D-Alanyl-D-alanine <=> ADP + Orthophosphate + UDP-N-acetylmuramoyl-L-alanyl-D-glutamyl-6-carboxy-L-lysyl-D-alanyl-D-alanine (R04617, EC 6.3.2.10). Catalysed by UDP-N-acetylmuramoyl-tripeptide--D-alanyl-D-alanine ligase: murF (E9099_09940).
UDP-N-acetylmuramoyl-L-alanyl-D-glutamyl-6-carboxy-L-lysyl-D-alanyl-D-alanine <=> Undecaprenyl-diphospho-N-acetylmuramoyl-L-alanyl-D-glutamyl-meso-2,6-diaminopimeloyl-D-alanyl-D-alanine. UDP-N-acetylmuramoyl-L-alanyl-D-glutamyl-6-carboxy-L-lysyl-D-alanyl-D-alanine + di-trans,poly-cis-Undecaprenyl phosphate <=> UMP + Undecaprenyl-diphospho-N-acetylmuramoyl-L-alanyl-D-glutamyl-meso-2,6-diaminopimeloyl-D-alanyl-D-alanine (R05630, EC 2.7.8.13). Catalysed by phospho-N-acetylmuramoyl-pentapeptide-transferase: E9099_04245.
Undecaprenyl-diphospho-N-acetylmuramoyl-L-alanyl-D-glutamyl-meso-2,6-diaminopimeloyl-D-alanyl-D-alanine <=> Undecaprenyl-diphospho-N-acetylmuramoyl-(N-acetylglucosamine)-L-alanyl-D-glutamyl-meso-2,6-diaminopimeloyl-D-alanyl-D-alanine. Undecaprenyl-diphospho-N-acetylmuramoyl-L-alanyl-D-glutamyl-meso-2,6-diaminopimeloyl-D-alanyl-D-alanine + UDP-N-acetyl-alpha-D-glucosamine <=> Undecaprenyl-diphospho-N-acetylmuramoyl-(N-acetylglucosamine)-L-alanyl-D-glutamyl-meso-2,6-diaminopimeloyl-D-alanyl-D-alanine + UDP (R05032, EC 2.4.1.227). Catalysed by UDP-N-acetylglucosamine--N-acetylmuramyl-(pentapeptide) pyrophosphoryl-undecaprenol N-acetylglucosamine transferase: murG (E9099_04230).
Sucrose <=> D-Glucose + D-Fructose. Sucrose + H2O <=> D-Fructose + D-Glucose (R00801, EC 3.2.1.20). Catalysed by alpha-glucosidase: E9099_14975.
Cellulose <=> Cellodextrin. Cellulose + H2O <=> Cellulose + Cellodextrin (R11307, EC 3.2.1.4). Catalysed by endoglucanase: E9099_17595, E9099_18310.
Cellodextrin <=> Cellobiose (R11308, EC 3.2.1.4). Catalysed by endoglucanase: E9099_17595, E9099_18310.
D-Glucuronolactone <=> D-Glucarate. D-Glucuronolactone + NAD+ + 2 H2O <=> D-Glucarate + NADH + H+ (R02957, EC 1.2.1.3). Catalysed by aldehyde dehydrogenase (NAD+): E9099_16440, E9099_18070.
O-Succinyl-L-homoserine <=> L-Homocysteine. O-Succinyl-L-homoserine + Hydrogen sulfide <=> L-Homocysteine + Succinate (R01288, EC 2.5.1.-). Catalysed by O-succinylhomoserine sulfhydrylase: E9099_03995.
Indole-3-acetaldehyde <=> Indole-3-acetate. Indole-3-acetaldehyde + NAD+ + H2O <=> Indole-3-acetate + NADH + H+ (R02678, EC 1.2.1.3). Catalysed by aldehyde dehydrogenase (NAD+): E9099_16440, E9099_18070.
(Indol-3-yl)acetamide <=> Indole-3-acetate. (Indol-3-yl)acetamide + H2O <=> Indole-3-acetate + Ammonia (R03096, EC 3.5.1.4). Catalysed by amidase: E9099_01725.
3-Indoleacetonitrile <=> Indole-3-acetate. 3-Indoleacetonitrile + 2 H2O <=> Indole-3-acetate + Ammonia (R03093, EC 3.5.5.1). Catalysed by nitrilase: E9099_03700.
L-Formylkynurenine <=> Formylanthranilate. L-Formylkynurenine + H2O <=> Formylanthranilate + L-Alanine (R03936, EC 3.7.1.3). Catalysed by kynureninase: kynU.
Formylanthranilate <=> Anthranilate. Formylanthranilate + H2O <=> Formate + Anthranilate (R00988, EC 3.5.1.9). Catalysed by arylformamidase: E9099_08805.
Anthranilate <=> L-Kynurenine. L-Kynurenine + H2O <=> Anthranilate + L-Alanine (R00987, EC 3.7.1.3). Catalysed by kynureninase: kynU.
3-Hydroxyanthranilate <=> Cinnavalininate. 2 3-Hydroxyanthranilate + 4 Oxygen <=> Cinnavalininate + 2 Superoxide + 2 Hydrogen peroxide + 2 H+ (R02670, EC 1.11.1.21). Catalysed by catalase-peroxidase: katG.
Nicotinate D-ribonucleotide <=> Nicotinate. Nicotinate D-ribonucleotide + Diphosphate + ADP + Orthophosphate <=> Nicotinate + 5-Phospho-alpha-D-ribose 1-diphosphate + ATP + H2O + H+ (R01724, EC 6.3.4.21). Catalysed by nicotinate phosphoribosyltransferase: E9099_14240.
Nicotinate <=> Nicotinamide. Nicotinamide + H2O <=> Nicotinate + Ammonia (R01268, EC 3.5.1.19). Catalysed by nicotinamidase/pyrazinamidase: pncA (E9099_14235).
Nicotinate D-ribonucleotide <=> Nicotinate D-ribonucleoside. Nicotinate D-ribonucleotide + H2O <=> Nicotinate D-ribonucleoside + Orthophosphate (R03346, EC 3.1.3.5). Catalysed by 5'-nucleotidase: E9099_05795, E9099_18470, E9099_18995; 5'/3'-nucleotidase: surE.
Nicotinate D-ribonucleoside <=> Nicotinate. Nicotinate D-ribonucleoside + Orthophosphate <=> Nicotinate + alpha-D-Ribose 1-phosphate + H+ (R02295, EC 2.4.2.1). Catalysed by purine-nucleoside phosphorylase: E9099_04620; purine-nucleoside phosphorylase: deoD.
NAD+ <=> NADP+. ATP + NAD+ <=> ADP + NADP+ (R00104, EC 2.7.1.23). Catalysed by NAD+ kinase: E9099_09400.
NAD+ <=> Nicotinamide. NAD+ + Histone N6-acetyl-L-lysine + H2O <=> Nicotinamide + Histone-L-lysine + O-Acetyl-ADP-ribose + H+ (R10633, EC 2.3.1.286). Catalysed by NAD-dependent protein deacetylase/lipoamidase: E9099_00460, E9099_15525.
NAD+ <=> Nicotinamide. NAD+ + Protein N6-acetyl-L-lysine + H2O <=> Nicotinamide + Protein lysine + O-Acetyl-ADP-ribose + H+ (R10634, EC 2.3.1.286). Catalysed by NAD-dependent protein deacetylase/lipoamidase: E9099_00460, E9099_15525.
dGDP <=> dGTP. dGTP + Pyruvate <=> dGDP + Phosphoenolpyruvate (R01858, EC 2.7.1.40). Catalysed by pyruvate kinase: pyk.
dGDP <=> dGMP. ATP + dGMP <=> ADP + dGDP (R02090, EC 2.7.4.8). Catalysed by guanylate kinase: E9099_08135.
dCDP <=> dCMP. ATP + dCMP <=> ADP + dCDP (R01665, EC 2.7.4.25). Catalysed by CMP/dCMP kinase: E9099_18035.
4-Methyl-2-oxopentanoate <=> L-Leucine. L-Leucine + H2O + NAD+ <=> 4-Methyl-2-oxopentanoate + Ammonia + NADH + H+ (R01088, EC 1.4.1.9). Catalysed by leucine dehydrogenase: E9099_01125.
Links Enzyme N6-(lipoyl)lysine + 4-Methyl-2-oxopentanoate and [Dihydrolipoyllysine-residue (2-methylpropanoyl)transferase] S-(3-methylbutanoyl)dihydrolipoyllysine. 4-Methyl-2-oxopentanoate + Enzyme N6-(lipoyl)lysine <=> [Dihydrolipoyllysine-residue (2-methylpropanoyl)transferase] S-(3-methylbutanoyl)dihydrolipoyllysine + CO2 (R01702, EC 1.2.4.4). Catalysed by 2-oxoisovalerate dehydrogenase E1 component: E9099_16850.
(Alginate)n <=> Oligouronide with 4-deoxy-alpha-L-erythro-hex-4-enopyranuronosyl group (R03706, EC 4.2.2.3). Catalysed by poly(beta-D-mannuronate) lyase: E9099_09505, E9099_09525.
L-Alanine <=> Pyruvate. L-Alanine + NAD+ + H2O <=> Pyruvate + Ammonia + NADH + H+ (R00396, EC 1.4.1.1). Catalysed by alanine dehydrogenase: E9099_15875.
L-Alanine <=> L-Aspartate. L-Aspartate <=> L-Alanine + CO2 (R00397, EC 4.1.1.12). Catalysed by aspartate 4-decarboxylase: E9099_16455.
L-Alanine <=> D-Alanine (R00401, EC 5.1.1.1). Catalysed by alanine racemase: alr (E9099_07605).
4-Guanidinobutanamide <=> 4-Guanidinobutanoate. 4-Guanidinobutanamide + H2O <=> 4-Guanidinobutanoate + Ammonia (R03180, EC 3.5.1.4). Catalysed by amidase: E9099_01725.
Indole <=> L-Tryptophan. L-Serine + Indole <=> L-Tryptophan + H2O (R00674, EC 4.2.1.20). Catalysed by tryptophan synthase alpha chain: E9099_10555; tryptophan synthase beta chain: trpB.
Pyridoxal phosphate <=> Pyridoxamine phosphate. Pyridoxamine phosphate + H2O + Oxygen <=> Pyridoxal phosphate + Ammonia + Hydrogen peroxide (R00277, EC 1.4.3.5). Catalysed by pyridoxamine 5'-phosphate oxidase: pdxH.
Tryptamine <=> Indole-3-acetaldehyde. Tryptamine + H2O + Oxygen <=> Indole-3-acetaldehyde + Ammonia + Hydrogen peroxide (R02173, EC 1.4.3.4). Catalysed by monoamine oxidase: E9099_13310.
Thymidine <=> dTMP. ATP + Thymidine <=> ADP + dTMP (R01567, EC 2.7.1.21). Catalysed by thymidine kinase: E9099_07610.
dTTP <=> dTMP. dTTP + H2O <=> dTMP + Diphosphate (R11323, EC 3.6.1.-). Catalysed by nucleoside triphosphate pyrophosphatase: maf.
Thymidine <=> dTMP. dTMP + H2O <=> Thymidine + Orthophosphate (R01569, EC 3.1.3.5). Catalysed by 5'-nucleotidase: E9099_05795, E9099_18470, E9099_18995; 5'/3'-nucleotidase: surE.
3-Hydroxypimeloyl-CoA <=> 3-Oxopimeloyl-CoA. 3-Hydroxypimeloyl-CoA + NAD+ <=> 3-Oxopimeloyl-CoA + NADH + H+ (R05305, EC 1.1.1.35). Catalysed by 3-hydroxyacyl-CoA dehydrogenase: E9099_12500.
